Pathway: Glyoxylate and dicarboxylate metabolism - Pseudonocardia sp. EC080610-09
KEGG pathway pseq00630
Organism: Pseudonocardia sp. EC080610-09 (Prokaryotes > Bacteria > Actinomycetota > Pseudonocardia)
The steps and any description are KEGG's general ones. This genome's genes are matched to them by orthology.
Class: Metabolism > Carbohydrate metabolism

Glyoxylate cycle (module M00012, complete in this genome):
(1) Acetyl-CoA + Oxaloacetate <=> Citrate. Citrate + CoA <=> Acetyl-CoA + H2O + Oxaloacetate (R00351, EC 2.3.3.1). Catalysed by citrate synthase: AD006_19620, AD006_02690, AD006_02705, AD006_08165, AD006_08190, AD006_27380.
(2) Citrate <=> cis-Aconitate. Citrate <=> cis-Aconitate + H2O (R01325, EC 4.2.1.3). Catalysed by aconitate hydratase: acnA (AD006_17255).
(3) cis-Aconitate <=> Isocitrate. Isocitrate <=> cis-Aconitate + H2O (R01900, EC 4.2.1.3). Catalysed by aconitate hydratase: acnA.
(4) Isocitrate => Glyoxylate. Isocitrate <=> Succinate + Glyoxylate (R00479, EC 4.1.3.1). Catalysed by isocitrate/methylisocitrate lyase: AD006_08160.
(5) Acetyl-CoA + Glyoxylate <=> (S)-Malate. (S)-Malate + CoA <=> Acetyl-CoA + H2O + Glyoxylate (R00472, EC 2.3.3.9). Catalysed by malate synthase: AD006_26490.
(6) (S)-Malate <=> Oxaloacetate. (S)-Malate + NAD+ <=> Oxaloacetate + NADH + H+ (R00342, EC 1.1.1.37). Catalysed by malate dehydrogenase: AD006_22805.

Propanoyl-CoA metabolism, propanoyl-CoA => succinyl-CoA (module M00741, complete in this genome):
(1) Propanoyl-CoA => (S)-Methylmalonyl-CoA. ATP + Propanoyl-CoA + HCO3- <=> ADP + Orthophosphate + (S)-Methylmalonyl-CoA (R01859, EC 6.4.1.3). Catalysed by acetyl-CoA/propionyl-CoA/long-chain acyl-CoA carboxylase, biotin carboxylase, biotin carboxyl carrier protein: AD006_00340, AD006_10090; propionyl-CoA/long-chain acyl-CoA carboxylase carboxyl transferase subunit: AD006_10150; acyl-CoA carboxylase epsilon subunit: AD006_10145.
(2) (S)-Methylmalonyl-CoA => (R)-Methylmalonyl-CoA. (R)-Methylmalonyl-CoA <=> (S)-Methylmalonyl-CoA (R02765, EC 5.1.99.1). Catalysed by methylmalonyl-CoA/ethylmalonyl-CoA epimerase: AD006_11100.
(3) (R)-Methylmalonyl-CoA <=> Succinyl-CoA (R00833, EC 5.4.99.2). Catalysed by methylmalonyl-CoA mutase: AD006_20180, AD006_20185.

Photorespiration (module M00532, partly present):
(1) D-Ribulose 1,5-bisphosphate => 2-Phosphoglycolate + 3-Phospho-D-glycerate. D-Ribulose 1,5-bisphosphate + Oxygen <=> 3-Phospho-D-glycerate + 2-Phosphoglycolate (R03140, EC 4.1.1.39). Catalysed by ribulose-bisphosphate carboxylase large chain: rbcL (AD006_11025); ribulose-bisphosphate carboxylase small chain: AD006_11020.
(2) 2-Phosphoglycolate => Glycolate. 2-Phosphoglycolate + H2O <=> Glycolate + Orthophosphate (R01334, EC 3.1.3.18). Catalysed by phosphoglycolate phosphatase: AD006_14750.
(3) Glycolate + Oxygen <=> Glyoxylate + Hydrogen peroxide (R00475, EC 1.1.3.15). Catalysed by glycolate dehydrogenase FAD-linked subunit: AD006_29835, AD006_26495, AD006_26750; glycolate dehydrogenase FAD-binding subunit: AD006_26500; glycolate dehydrogenase iron-sulfur subunit: AD006_26505.
(4) Hydrogen peroxide => Oxygen. 2 Hydrogen peroxide <=> Oxygen + 2 H2O (R00009, EC 1.11.1.6). Catalysed by catalase: AD006_03815.
(5) From the product of step 3: Glyoxylate + L-Glutamate => 2-Oxoglutarate + Glycine. Glycine + 2-Oxoglutarate <=> Glyoxylate + L-Glutamate (R00372, EC 2.6.1.44). Catalysed by alanine-glyoxylate transaminase / serine-glyoxylate transaminase / serine-pyruvate transaminase: AD006_27135, AD006_14580.
- Alternative to step 5: Glyoxylate => Glycine. L-Alanine + Glyoxylate <=> Pyruvate + Glycine (R00369, EC 2.6.1.44). Catalysed by alanine-glyoxylate transaminase / serine-glyoxylate transaminase / serine-pyruvate transaminase: AD006_27135, AD006_14580.
(6) Glycine => L-Serine. 5,10-Methylenetetrahydrofolate + Glycine + H2O <=> Tetrahydrofolate + L-Serine (R00945, EC 2.1.2.1). Catalysed by glycine hydroxymethyltransferase: AD006_10890, AD006_27730.
(7) L-Serine + Glyoxylate <=> Hydroxypyruvate + Glycine (R00588, EC 2.6.1.45). Catalysed by alanine-glyoxylate transaminase / serine-glyoxylate transaminase / serine-pyruvate transaminase: AD006_27135, AD006_14580.
(8) Hydroxypyruvate => D-Glycerate. Reaction R01388 or R01392. No gene is listed for this step.
(9) D-Glycerate => 3-Phospho-D-glycerate. Reaction R01514. No gene is listed for this step.
(10) From the product of step 7: Glycine => Ammonia. Glycine + Tetrahydrofolate + NAD+ <=> 5,10-Methylenetetrahydrofolate + Ammonia + CO2 + NADH + H+ (R01221, EC 1.4.1.27). Catalysed by glycine cleavage system P protein (glycine dehydrogenase): AD006_19970; dihydrolipoyl dehydrogenase: AD006_18760, AD006_14900; glycine cleavage system T protein (aminomethyltransferase): AD006_14930; glycine cleavage system H protein: AD006_19995.

Ethylmalonyl pathway (module M00373, partly present):
(1) Acetyl-CoA => Acetoacetyl-CoA. 2 Acetyl-CoA <=> CoA + Acetoacetyl-CoA (R00238, EC 2.3.1.9). Catalysed by acetyl-CoA C-acetyltransferase: AD006_01645, AD006_11105, AD006_06850, AD006_02570, AD006_07070, AD006_31840, AD006_31865, AD006_04925, AD006_31950, AD006_32025.
(2) Acetoacetyl-CoA => (R)-3-Hydroxybutanoyl-CoA. (R)-3-Hydroxybutanoyl-CoA + NADP+ <=> Acetoacetyl-CoA + NADPH + H+ (R01977, EC 1.1.1.36). Catalysed by acetoacetyl-CoA reductase: AD006_27400.
(3) (R)-3-Hydroxybutanoyl-CoA => Crotonoyl-CoA. (R)-3-Hydroxybutanoyl-CoA <=> Crotonoyl-CoA + H2O (R03027, EC 4.2.1.55). Catalysed by 3-hydroxybutyryl-CoA dehydratase: AD006_00355.
(4) Crotonoyl-CoA => (2S)-Ethylmalonyl-CoA. Reaction R09291. No gene is listed for this step.
(5) (2S)-Ethylmalonyl-CoA <=> (2R)-Ethylmalonyl-CoA (R09979, EC 5.1.99.1). Catalysed by methylmalonyl-CoA/ethylmalonyl-CoA epimerase: AD006_11100.
(6) (2R)-Ethylmalonyl-CoA <=> (2S)-Methylsuccinyl-CoA (R09292, EC 5.4.99.63). Catalysed by ethylmalonyl-CoA mutase: AD006_10970.
(7) (2S)-Methylsuccinyl-CoA => 2-Methylfumaryl-CoA. Reaction R09293. No gene is listed for this step.
(8) 2-Methylfumaryl-CoA => L-erythro-3-Methylmalyl-CoA. Reaction R05076. No gene is listed for this step.
(9) L-erythro-3-Methylmalyl-CoA => Propanoyl-CoA + Glyoxylate. Reaction R00934. No gene is listed for this step.
(10) Glyoxylate <=> L-Malyl-CoA. Reaction R00473. No gene is listed for this step.
(11) L-Malyl-CoA => (S)-Malate. Reaction R10612. No gene is listed for this step.
(12) From the product of step 9: Propanoyl-CoA => (S)-Methylmalonyl-CoA. Reaction R01859 (AD006_00340, AD006_10090, AD006_10150, AD006_10145), as in step 1 of module M00741.
(13) (S)-Methylmalonyl-CoA => (R)-Methylmalonyl-CoA. Reaction R02765 (AD006_11100), as in step 2 of module M00741.
(14) (R)-Methylmalonyl-CoA => Succinyl-CoA. Reaction R00833 (AD006_20180, AD006_20185), as in step 3 of module M00741.

Further reactions:
- Glyoxylate => 2-Hydroxy-3-oxopropanoate. 2 Glyoxylate <=> 2-Hydroxy-3-oxopropanoate + CO2 (R00013, EC 4.1.1.47). Catalysed by tartronate-semialdehyde synthase: AD006_17350.
- Formate <=> CO2. Formate + NAD+ <=> H+ + CO2 + NADH (R00519, EC 1.17.1.9). Catalysed by formate dehydrogenase: AD006_30895; formate dehydrogenase major subunit: AD006_12950, AD006_12955; formate dehydrogenase iron-sulfur subunit: AD006_12945.
- 2-Oxoglutarate + Glyoxylate => 2-Hydroxy-3-oxoadipate. 2-Hydroxy-3-oxoadipate + CO2 <=> 2-Oxoglutarate + Glyoxylate (R00474, EC 2.2.1.5). Catalysed by multifunctional 2-oxoglutarate metabolism enzyme: kgd (AD006_10685).
- Glycolate => Glyoxylate. Glycolate + Acceptor <=> Glyoxylate + Reduced acceptor (R00476, EC 1.1.99.14). Catalysed by glycolate dehydrogenase FAD-linked subunit: AD006_29835, AD006_26495, AD006_26750; glycolate dehydrogenase FAD-binding subunit: AD006_26500; glycolate dehydrogenase iron-sulfur subunit: AD006_26505.
- L-Glutamate => L-Glutamine. ATP + L-Glutamate + Ammonia <=> ADP + Orthophosphate + L-Glutamine (R00253, EC 6.3.1.2). Catalysed by glutamine synthetase: AD006_23415, AD006_23465.
- Hydroxypyruvate <=> 2-Hydroxy-3-oxopropanoate (R01394, EC 5.3.1.22). Catalysed by hydroxypyruvate isomerase: AD006_17360.
- D-Glycerate <=> 2-Hydroxy-3-oxopropanoate. D-Glycerate + NAD+ <=> 2-Hydroxy-3-oxopropanoate + NADH + H+ (R01745, EC 1.1.1.60). Catalysed by 2-hydroxy-3-oxopropionate reductase: AD006_17355.
- D-Glycerate <=> 2-Hydroxy-3-oxopropanoate. D-Glycerate + NADP+ <=> 2-Hydroxy-3-oxopropanoate + NADPH + H+ (R01747, EC 1.1.1.60). Catalysed by 2-hydroxy-3-oxopropionate reductase: AD006_17355.
- D-Glycerate => 2-Phospho-D-glycerate. D-Glycerate + ATP <=> 2-Phospho-D-glycerate + ADP (R08572, EC 2.7.1.165). Catalysed by glycerate 2-kinase: AD006_17345, AD006_14955.
- Acetate => Acetyl-CoA. ATP + Acetate + CoA <=> AMP + Diphosphate + Acetyl-CoA (R00235, EC 6.2.1.1). Catalysed by acetyl-CoA synthetase: AD006_00380, AD006_15455, AD006_03595, AD006_14645.
- 4-Hydroxy-2-oxoglutarate <=> Pyruvate + Glyoxylate (R00470, EC 4.1.3.42). Catalysed by 2-dehydro-3-deoxyphosphogluconate aldolase / (4S)-4-hydroxy-2-oxoglutarate aldolase: AD006_20425, AD006_17395.
- N-Formylderivatives => Formate. Formamide + H2O <=> Formate + Ammonia (R00524, EC 3.5.1.49). Catalysed by formamidase: AD006_21965, AD006_05395.
- N-Formylderivatives => Formate. 10-Formyltetrahydrofolate + H2O <=> Formate + Tetrahydrofolate (R00944, EC 3.5.1.10). Catalysed by formyltetrahydrofolate deformylase: AD006_02805, purU (AD006_27685).
- meso-Tartaric acid <=> 2-Hydroxy-3-oxosuccinate. meso-Tartaric acid + NAD+ <=> 2-Hydroxy-3-oxosuccinate + NADH + H+ (R02545, EC 1.1.1.93). Catalysed by tartrate dehydrogenase/decarboxylase / D-malate dehydrogenase: AD006_02360.
- (R,R)-Tartaric acid <=> 2-Hydroxy-3-oxosuccinate. (R,R)-Tartaric acid + NAD+ <=> 2-Hydroxy-3-oxosuccinate + NADH + H+ (R06180, EC 1.1.1.93). Catalysed by tartrate dehydrogenase/decarboxylase / D-malate dehydrogenase: AD006_02360.

Compounds on the reference map, across all species:
Oxygen; CO2; Ammonia; Pyruvate; Acetyl-CoA; L-Glutamate; 2-Oxoglutarate; Hydrogen peroxide; Acetate; Oxaloacetate; Glycine; Succinate; Glyoxylate; Formate; L-Glutamine; L-Serine; Succinyl-CoA; Propanoyl-CoA; Glycerone phosphate; Butanoyl-CoA; (S)-Malate; Citrate; Glycolate; Hydroxypyruvate; 3-Phospho-D-glycerate; Oxalate; D-Glycerate; Glycolaldehyde; Isocitrate; Oxalyl-CoA; Acetoacetyl-CoA; cis-Aconitate; meso-Tartaric acid; 2-Phospho-D-glycerate; (S)-Methylmalonyl-CoA; Formyl-CoA; Crotonoyl-CoA; Pentanoyl-CoA; (R,R)-Tartaric acid; Dihydroxyfumarate; 2-Phosphoglycolate; 4-Hydroxy-2-oxoglutarate; 2-Hydroxy-3-oxopropanoate; D-Ribulose 1,5-bisphosphate; (R)-Methylmalonyl-CoA; Ethylene glycol; Mesaconate; 3-Ethylmalate; 3-Oxalomalate; 3-Propylmalate; Formyl phosphate; 2-Hydroxy-3-oxoadipate; 2-Hydroxy-3-oxosuccinate; trans-2,3-Epoxysuccinate; (R)-3-Hydroxybutanoyl-CoA; L-threo-3-Methylaspartate; L-Malyl-CoA; L-erythro-3-Methylmalyl-CoA; 2-Methylfumaryl-CoA; N-Formylderivatives; (2S)-Ethylmalonyl-CoA; (2S)-Methylsuccinyl-CoA; (2R)-Ethylmalonyl-CoA; D-Ribulose 1-phosphate

Modules complete in this genome:
- Glyoxylate cycle (M00012)
- Propanoyl-CoA metabolism, propanoyl-CoA => succinyl-CoA (M00741)
- Glycine cleavage system (M00621)

Related pathways:
- Glycolysis / Gluconeogenesis; Citrate cycle (TCA cycle); Pentose phosphate pathway; Ascorbate and aldarate metabolism; Fatty acid degradation; Purine metabolism; Alanine, aspartate and glutamate metabolism; Glycine, serine and threonine metabolism; Pyruvate metabolism; Carbon fixation by Calvin cycle; Vitamin B6 metabolism; Nitrogen metabolism
